One subsystem of The Consensus Genome-Scale Metabolic Model of Yeast (hongzhonglu/digital_cell_course), a genome-scale metabolic model of Saccharomyces cerevisiae S288C: 13 reactions and 16 genes.

- H+ + L-glycine + succinyl-CoA -> 5-aminolevulinate + CO2 + CoA in the mitochondrion. 5-aminolevulinate synthase (EC 2.3.1.37), encoded by HEM1.
- 2 5-aminolevulinate -> H+ + 2 H2O + porphobilinogen in the cytoplasm. porphobilinogen synthase (EC 4.2.1.24), encoded by HEM2.
- H2O + 4 porphobilinogen -> 4 ammonium + preuroporphyrinogen in the cytoplasm. hydroxymethylbilane synthase (EC 2.5.1.61), encoded by HEM3.
- preuroporphyrinogen -> H2O + uroporphyrinogen III in the cytoplasm. uroporphyrinogen-III synthase (EC 4.2.1.75), encoded by HEM4.
- 4 H+ + uroporphyrinogen III -> 4 CO2 + coproporphyrinogen III in the cytoplasm. uroporphyrinogen decarboxylase (uroporphyrinogen III) (EC 4.1.1.37), encoded by HEM12.
- coproporphyrinogen III + 2 H+ + oxygen -> 2 CO2 + 2 H2O + protoporphyrinogen in the cytoplasm. coproporphyrinogen oxidase (O2 required) (EC 1.3.3.3), encoded by HEM13.
- 2 S-adenosyl-L-methionine + uroporphyrinogen III -> H+ + precorrin-2 + 2 S-adenosyl-L-homocysteine in the cytoplasm. uroporphyrinogen methyltransferase (EC 2.1.1.107), encoded by MET1.
- 3 oxygen + 2 protoporphyrinogen -> 6 H2O + 2 protoporphyrin in the mitochondrion. protoporphyrinogen oxidase (EC 1.3.3.4), encoded by HEM14.
- iron(2+) + protoporphyrin -> ferroheme b + 2 H+ in the mitochondrion. ferrochelatase (EC 4.99.1.1), encoded by HEM15.
- farnesyl diphosphate + ferroheme b + H2O -> diphosphate + heme o in the mitochondrion. Heme O synthase (EC 2.5.1.-), encoded by COX10. PMID 11788607.
- heme o + NADH + oxygen -> H2O + heme a + NAD in the mitochondrion. heme O monooxygenase (EC 1.18.1.6), encoded by COX15 or (ARH1 and YAH1). PMID 11788607.
- Cytochrome c <-> ferroheme b + Apocytochrome c in the mitochondrion. Cytochrome c apocytochrome-c-lyase (EC 4.4.1.17, 4.4.1.-), encoded by CYC3 or CYT2. added after new annotation (PR #142) | MetaNetX ID curated (PR #220)
- 4 H+ + 4 iron(2+) + oxygen <-> 2 H2O + 4 iron(3+) in the mitochondrion. Fe(II):oxygen oxidoreductase; Fe2+:oxygen oxidoreductase (EC 1.16.3.1), encoded by YFH1. added after new annotation (PR #142)

Subsystem: Porphyrin and chlorophyll metabolism